Pathway: Biosynthesis of nucleotide sugars - Bacillus cereus 03BB102
KEGG pathway bcx01250
Organism: Bacillus cereus 03BB102 (Prokaryotes > Bacteria > Bacilli > Bacillus)
Derived from the reference map by orthology, which does not show that the pathway is active here.
Class: Pathway map

UDP-MurNAc biosynthesis, Fru-6P => UDP-MurNAc (module M00995, complete in this genome)
(1) D-Fructose 6-phosphate => D-Glucosamine 6-phosphate. L-Glutamine + D-Fructose 6-phosphate <=> L-Glutamate + D-Glucosamine 6-phosphate (R00768, EC 2.6.1.16). Catalysed by glutamine---fructose-6-phosphate transaminase (isomerizing): glmS (BCA_0201).
(2) D-Glucosamine 6-phosphate => alpha-D-Glucosamine 1-phosphate. alpha-D-Glucosamine 1-phosphate <=> D-Glucosamine 6-phosphate (R02060, EC 5.4.2.10). Catalysed by phosphoglucosamine mutase: glmM (BCA_0199).
(3) alpha-D-Glucosamine 1-phosphate => N-Acetyl-alpha-D-glucosamine 1-phosphate. Acetyl-CoA + alpha-D-Glucosamine 1-phosphate <=> CoA + N-Acetyl-alpha-D-glucosamine 1-phosphate (R05332, EC 2.3.1.157). Catalysed by bifunctional UDP-N-acetylglucosamine pyrophosphorylase / glucosamine-1-phosphate N-acetyltransferase: glmU (BCA_0059).
(4) N-Acetyl-alpha-D-glucosamine 1-phosphate => UDP-N-acetyl-alpha-D-glucosamine. UTP + N-Acetyl-alpha-D-glucosamine 1-phosphate <=> Diphosphate + UDP-N-acetyl-alpha-D-glucosamine (R00416, EC 2.7.7.23). Catalysed by bifunctional UDP-N-acetylglucosamine pyrophosphorylase / glucosamine-1-phosphate N-acetyltransferase: glmU.
(5) UDP-N-acetyl-alpha-D-glucosamine => UDP-N-acetyl-3-(1-carboxyvinyl)-D-glucosamine. Phosphoenolpyruvate + UDP-N-acetyl-alpha-D-glucosamine <=> UDP-N-acetyl-3-(1-carboxyvinyl)-D-glucosamine + Orthophosphate (R00660, EC 2.5.1.7). Catalysed by UDP-N-acetylglucosamine 1-carboxyvinyltransferase: murA1 (BCA_5432), murA2 (BCA_5483).
(6) UDP-N-acetyl-3-(1-carboxyvinyl)-D-glucosamine => UDP-N-acetylmuramate. UDP-N-acetylmuramate + NAD+ <=> UDP-N-acetyl-3-(1-carboxyvinyl)-D-glucosamine + NADH + H+ (R03191, EC 1.3.1.98). Catalysed by UDP-N-acetylmuramate dehydrogenase: murB1 (BCA_4013), murB2 (BCA_5217). Alternatively: UDP-N-acetylmuramate + NADP+ <=> UDP-N-acetyl-3-(1-carboxyvinyl)-D-glucosamine + NADPH + H+ (R03192, EC 1.3.1.98). Catalysed by UDP-N-acetylmuramate dehydrogenase: murB1, murB2.

dTDP-L-Rha biosynthesis, Glc-1P => dTDP-L-Rha (module M00793, complete in this genome)
(1) D-Glucose 1-phosphate => dTDP-glucose. dTTP + D-Glucose 1-phosphate <=> Diphosphate + dTDP-glucose (R02328, EC 2.7.7.24). Catalysed by glucose-1-phosphate thymidylyltransferase: BCA_1257.
(2) dTDP-glucose => dTDP-4-oxo-6-deoxy-D-glucose. dTDP-glucose <=> dTDP-4-oxo-6-deoxy-D-glucose + H2O (R06513, EC 4.2.1.46). Catalysed by dTDP-glucose 4,6-dehydratase: rfbB (BCA_1259).
(3) dTDP-4-oxo-6-deoxy-D-glucose <=> dTDP-4-dehydro-beta-L-rhamnose (R06514, EC 5.1.3.13). Catalysed by dTDP-4-dehydrorhamnose 3,5-epimerase: rfbC (BCA_1258).
(4) dTDP-4-dehydro-beta-L-rhamnose => dTDP-L-rhamnose. dTDP-L-rhamnose + NADP+ <=> dTDP-4-dehydro-beta-L-rhamnose + NADPH + H+ (R02777, EC 1.1.1.133). Catalysed by dTDP-4-dehydrorhamnose reductase: rfbD (BCA_1260).

UDP-Glc biosynthesis, Glc => UDP-Glc (module M00549, complete in this genome)
(1) alpha-D-Glucose => alpha-D-Glucose 6-phosphate. ATP + alpha-D-Glucose <=> ADP + alpha-D-Glucose 6-phosphate (R01786, EC 2.7.1.2). Catalysed by glucokinase: glcK (BCA_4374).
(2) alpha-D-Glucose 6-phosphate => D-Glucose 1-phosphate. D-Glucose 1-phosphate <=> alpha-D-Glucose 6-phosphate (R00959, EC 5.4.2.2). Catalysed by phosphoglucomutase: BCA_5057.
(3) D-Glucose 1-phosphate => UDP-glucose. UTP + D-Glucose 1-phosphate <=> Diphosphate + UDP-glucose (R00289, EC 2.7.7.9). Catalysed by UTP--glucose-1-phosphate uridylyltransferase: gtaB (BCA_5056), galU (BCA_5418), BCA_A0113.

GDP-Man biosynthesis, Fru-6P => GDP-Man (module M01000, complete in this genome)
(1) D-Fructose 6-phosphate <=> D-Mannose 6-phosphate. D-Mannose 6-phosphate <=> D-Fructose 6-phosphate (R00772, EC 5.3.1.8). Catalysed by mannose-6-phosphate isomerase: manA_1 (BCA_5403), manA_2 (BCA_5409).
(2) D-Mannose 6-phosphate <=> D-Mannose 1-phosphate (R01818, EC 5.4.2.8). Catalysed by mannose-1-phosphate guanylyltransferase / phosphomannomutase: BCA_4378.
(3) D-Mannose 1-phosphate => GDP-mannose. GTP + D-Mannose 1-phosphate <=> Diphosphate + GDP-mannose (R00885, EC 2.7.7.13). Catalysed by mannose-1-phosphate guanylyltransferase: BCA_5410; mannose-1-phosphate guanylyltransferase / phosphomannomutase: BCA_4378.

UDP-QuiNAc biosynthesis, UDP-GlcNAc => UDP-QuiNAc (module M01009, complete in this genome)
(1) UDP-N-acetyl-alpha-D-glucosamine => UDP-2-acetamido-4-dehydro-2,6-dideoxyglucose. UDP-N-acetyl-alpha-D-glucosamine <=> UDP-2-acetamido-4-dehydro-2,6-dideoxyglucose + H2O (R10266, EC 4.2.1.135). Catalysed by UDP-N-acetylglucosamine 4,6-dehydratase: BCA_3847.
(2) UDP-2-acetamido-4-dehydro-2,6-dideoxyglucose => UDP-2-acetamido-2,6-dideoxy-alpha-D-glucose. UDP-2-acetamido-4-dehydro-2,6-dideoxyglucose + NADPH + H+ <=> UDP-2-acetamido-2,6-dideoxy-alpha-D-glucose + NADP+ (R12556, EC 1.1.1.-). Catalysed by UDP-4-keto-6-deoxy-GlcNAc-4-reductase: BCA_3846.

Further reactions
UDP-N-acetyl-alpha-D-glucosamine => UDP-2-acetamido-2,6-dideoxy-beta-L-arabino-hexos-4-ulose. UDP-N-acetyl-alpha-D-glucosamine <=> UDP-2-acetamido-2,6-dideoxy-beta-L-arabino-hexos-4-ulose + H2O (R09697, EC 4.2.1.115). Catalysed by UDP-N-acetylglucosamine 4,6-dehydratase: BCA_3847.
UDP-N-acetyl-alpha-D-glucosamine => UDP-N-acetyl-2-amino-2-deoxy-D-glucuronate. UDP-N-acetyl-alpha-D-glucosamine + 2 NAD+ + H2O <=> UDP-N-acetyl-2-amino-2-deoxy-D-glucuronate + 2 NADH + 2 H+ (R00421, EC 1.1.1.136). Catalysed by UDP-N-acetyl-D-glucosamine dehydrogenase: BCA_0525.
1,6-Anhydro-N-acetyl-beta-muramate => N-Acetylmuramic acid 6-phosphate. ATP + 1,6-Anhydro-N-acetyl-beta-muramate + H2O <=> ADP + N-Acetylmuramic acid 6-phosphate (R12755, EC 2.7.1.170). Catalysed by anhydro-N-acetylmuramic acid kinase: BCA_2528.
dTDP-4-amino-4,6-dideoxy-D-glucose => dTDP-4-acetamido-4,6-dideoxy-D-glucose. Acetyl-CoA + dTDP-4-amino-4,6-dideoxy-D-glucose <=> CoA + dTDP-4-acetamido-4,6-dideoxy-D-glucose (R10174, EC 2.3.1.209). Catalysed by dTDP-4-amino-4,6-dideoxy-D-glucose acyltransferase: BCA_3598.
UDP-glucose => UDP-glucuronate. UDP-glucose + H2O + 2 NAD+ <=> UDP-glucuronate + 2 NADH + 2 H+ (R00286, EC 1.1.1.22). Catalysed by UDPglucose 6-dehydrogenase: ugd (BCA_5330), BCA_5413, BCA_A0114.
UDP-N-acetyl-alpha-D-glucosamine <=> UDP-N-acetyl-D-mannosamine (R00420, EC 5.1.3.14). Catalysed by UDP-N-acetylglucosamine 2-epimerase (non-hydrolysing): BCA_5329.
UDP-glucose <=> UDP-alpha-D-galactose (R00291, EC 5.1.3.2). Catalysed by UDP-glucose 4-epimerase: BCA_0526, galE1 (BCA_5406), galE2 (BCA_5602).
D-Glucose 1-phosphate => ADP-glucose. ATP + D-Glucose 1-phosphate <=> Diphosphate + ADP-glucose (R00948, EC 2.7.7.27). Catalysed by glucose-1-phosphate adenylyltransferase: glgD (BCA_5000), glgC (BCA_5001).
alpha-D-Glucose 6-phosphate <=> D-Fructose 6-phosphate (R13199, EC 5.3.1.9). Catalysed by glucose-6-phosphate isomerase: pgi (BCA_5035).
D-Fructose => D-Fructose 6-phosphate. ATP + D-Fructose <=> ADP + D-Fructose 6-phosphate (R00760, EC 2.7.1.4). Catalysed by fructokinase: scrK (BCA_0819).

Modules complete in this genome
UDP-Glc biosynthesis, Glc => UDP-Glc (M00549)
dTDP-L-Rha biosynthesis, Glc-1P => dTDP-L-Rha (M00793)
UDP-GlcNAc biosynthesis, prokaryotes, Fru-6P => UDP-GlcNAc (M00909)
UDP-MurNAc biosynthesis, Fru-6P => UDP-MurNAc (M00995)
UDP-QuiNAc biosynthesis, UDP-GlcNAc => UDP-QuiNAc (M01009)
GDP-Man biosynthesis, Fru-6P => GDP-Man (M01000)
UDP-XylNAc biosynthesis, UDP-GlcNAc => UDP-XylNAc (M01005)
